Auxin biosynthesis|Tryptophan synthesis in an organism or community that the file does not name
Subsystem of MEint3163Balanced (celawson87/reverseEcology), a genome-scale metabolic model of an organism or community that the file does not name. It holds 5 reactions and 4 genes.

- Indoleglycerol phosphate ⇌ Glyceraldehyde3-phosphate + indol in the cytoplasm. (1S,2R)-1-C-(indol-3-yl)glycerol 3-phosphate (EC 4.1.2.8, 4.2.1.20), encoded by kb|g.236116.CDS.802 and kb|g.236116.CDS.803.
- indol + L-Serine → H2O + L-Tryptophan in the cytoplasm. L-Serine hydro-lyase (adding indoleglycerol-phosphate) (EC 4.2.1.20), encoded by kb|g.236116.CDS.802 and kb|g.236116.CDS.803.
- Indoleglycerol phosphate + L-Serine → H2O + Glyceraldehyde3-phosphate + L-Tryptophan in the cytoplasm. L-Serine hydro-lyase (adding indoleglycerol-phosphate) (EC 4.2.1.20), encoded by kb|g.236116.CDS.802 and kb|g.236116.CDS.803.
- N-5-phosphoribosyl-anthranilate ⇌ 1-(2-carboxyphenylamino)-1-deoxyribulose 5-phosphate in the cytoplasm. N-(5-Phospho-beta-D-ribosyl)anthranilate ketol-isomerase (EC 5.3.1.24), encoded by kb|g.236116.CDS.804.
- PPi + N-5-phosphoribosyl-anthranilate → PRPP + Anthranilate in the cytoplasm. N-(5-Phospho-D-ribosyl)anthranilate:pyrophosphate (EC 2.4.2.18), encoded by kb|g.236116.CDS.551.

Genes: kb|g.236116.CDS.802, kb|g.236116.CDS.803, kb|g.236116.CDS.804, kb|g.236116.CDS.551